filtered-Reactions.tbl (DriesClose/Validation-PaRMMoSaHN): pyrimidine deoxyribonucleotides de novo biosynthesis II
Organism: an organism or community that the file does not name
20 reactions and 4 genes.

reaction | equation | compartment | EC | gene rule | PMID
ATP:2'-deoxy-5-hydroxymethylcytidine-5'-diphosphate phosphotransferase | ATP + 2'-Deoxy-5-hydroxymethylcytidine-5'-diphosphate <-> ADP + 2'-Deoxy-5-hydroxymethylcytidine-5'-triphosphate | cytosol | 2.7.4.6 | EGBHEG_24165 | -
ATP:UDP phosphotransferase | ATP + UDP <-> ADP + UTP | cytosol | 2.7.4.6 | EGBHEG_24165 | -
Anaerobic Uridine desoxribonucleotide-triphosphate reductase | H+ + Formate + UTP -> H2O + CO2 + dUTP | cytosol | 1.1.98.6 | EGBHEG_22815 | -
ATP:dUDP phosphotransferase | ATP + dUDP <-> ADP + dUTP | cytosol | 2.7.4.6 | EGBHEG_24165 | -
ATP:GDP phosphotransferase | ATP + GDP <-> ADP + GTP | cytosol | 2.7.4.6 | EGBHEG_24165 | -
ATP:nucleoside-diphosphate phosphotransferase | ATP + NDP <-> ADP + NTP | cytosol | 2.7.4.6 | EGBHEG_24165 | -
ATP:CDP phosphotransferase | ATP + CDP <-> ADP + CTP | cytosol | 2.7.4.6 | EGBHEG_24165 | -
Anaerobic Cytosine desoxribonucleotide-triphosphate reductase | H+ + Formate + CTP -> H2O + CO2 + dCTP | cytosol | 1.1.98.6 | EGBHEG_22815 | -
ATP:dCDP phosphotransferase | ATP + dCDP <-> ADP + dCTP | cytosol | 2.7.4.6 | EGBHEG_24165 | -
ATP:IDP phosphotransferase | ATP + IDP <-> ADP + ITP | cytosol | 2.7.4.6 | EGBHEG_24165 | -
ATP:dADP phosphotransferase | ATP + dADP <-> ADP + dATP | cytosol | 2.7.4.6 | EGBHEG_24165 | -
ATP:dGDP phosphotransferase | ATP + dGDP <-> ADP + dGTP | cytosol | 2.7.4.6 | EGBHEG_24165 | -
ATP:dUMP phosphotransferase | H+ + ATP + dUMP <-> ADP + dUDP | cytosol | 2.7.4.12, 2.7.4.13, 2.7.4.9 | EGBHEG_24465 | -
5,10-Methylenetetrahydrofolate:dUMP C-methyltransferase | 5-10-Methylenetetrahydrofolate + dUMP -> Dihydrofolate + dTMP | cytosol | 2.1.1.45 | EGBHEG_06010 | -
ATP:dTMP phosphotransferase | H+ + ATP + dTMP <-> ADP + dTDP | cytosol | 2.7.4.12, 2.7.4.13, 2.7.4.9 | EGBHEG_24465 | -
ATP:dTDP phosphotransferase | ATP + dTDP <-> ADP + TTP | cytosol | 2.7.4.6 | EGBHEG_24165 | -
TMDSf | 5-10-Methylenetetrahydrofolate + dUMP + FMNH2 <-> H+ + FMN + Tetrahydrofolate + dTMP | cytosol | 2.1.1.45 | EGBHEG_06010 | -
ATP:dIDP phosphotransferase | ATP + dIDP <-> ADP + dITP | cytosol | 2.7.4.6 | EGBHEG_24165 | -
Anaerobic Adenosine desoxribonucleotide-triphosphate reductase | H+ + ATP + Formate -> H2O + CO2 + dATP | cytosol | 1.1.98.6 | EGBHEG_22815 | -
Anaerobic Guanine desoxribonucleotide-triphosphate reductase | H+ + Formate + GTP -> H2O + CO2 + dGTP | cytosol | 1.1.98.6 | EGBHEG_22815 | -